A KEGG organism pathway
Organism: Thermodesulfomicrobium sp. WS (Prokaryotes > Bacteria > Thermodesulfobacteriota > Thermodesulfomicrobium) (part 1 of 5)
Projected from a reference pathway through KEGG orthologs, so not all of it need apply to this organism.

Reaction sequence 1
Step 1: Acetyl-[acyl-carrier protein] + Malonyl-[acyl-carrier protein] <=> Acetoacetyl-[acp]. Acetyl-[acyl-carrier protein] + Malonyl-[acyl-carrier protein] <=> Acetoacetyl-[acp] + CO2 + Acyl-carrier protein (R04355, EC 2.3.1.179). Catalysed by 3-oxoacyl-[acyl-carrier-protein] synthase II: fabF (TDMWS_08440).
Step 2: Acetoacetyl-[acp] <=> (3R)-3-Hydroxybutanoyl-[acyl-carrier protein]. (3R)-3-Hydroxybutanoyl-[acyl-carrier protein] + NADP+ <=> Acetoacetyl-[acp] + NADPH + H+ (R04533, EC 1.1.1.100). Catalysed by 3-oxoacyl-[acyl-carrier protein] reductase: fabG (TDMWS_08460).
Step 3: (3R)-3-Hydroxybutanoyl-[acyl-carrier protein] <=> But-2-enoyl-[acyl-carrier protein]. (3R)-3-Hydroxybutanoyl-[acyl-carrier protein] <=> But-2-enoyl-[acyl-carrier protein] + H2O (R04428, EC 4.2.1.59). Catalysed by 3-hydroxyacyl-[acyl-carrier-protein] dehydratase: fabZ (TDMWS_17750).
Step 4: But-2-enoyl-[acyl-carrier protein] <=> Butyryl-[acp]. Butyryl-[acp] + NAD+ <=> But-2-enoyl-[acyl-carrier protein] + NADH + H+ (R04429, EC 1.3.1.9). Catalysed by enoyl-[acyl-carrier protein] reductase I: fabI (TDMWS_07220). Alternatively: Butyryl-[acp] + NADP+ <=> But-2-enoyl-[acyl-carrier protein] + NADPH + H+ (R04430, EC 1.3.1.10). Catalysed by enoyl-[acyl-carrier protein] reductase I: fabI.
Step 5: Butyryl-[acp] + Malonyl-[acyl-carrier protein] <=> 3-Oxohexanoyl-[acp]. Butyryl-[acp] + Malonyl-[acyl-carrier protein] <=> 3-Oxohexanoyl-[acp] + CO2 + Acyl-carrier protein (R04952, EC 2.3.1.179). Catalysed by 3-oxoacyl-[acyl-carrier-protein] synthase II: fabF.
Step 6: 3-Oxohexanoyl-[acp] <=> (3R)-3-Hydroxyhexanoyl-[acyl-carrier protein]. (3R)-3-Hydroxyhexanoyl-[acyl-carrier protein] + NADP+ <=> 3-Oxohexanoyl-[acp] + NADPH + H+ (R04953, EC 1.1.1.100). Catalysed by 3-oxoacyl-[acyl-carrier protein] reductase: fabG.
Step 7: (3R)-3-Hydroxyhexanoyl-[acyl-carrier protein] <=> trans-Hex-2-enoyl-[acp]. (3R)-3-Hydroxyhexanoyl-[acyl-carrier protein] <=> trans-Hex-2-enoyl-[acp] + H2O (R04954, EC 4.2.1.59). Catalysed by 3-hydroxyacyl-[acyl-carrier-protein] dehydratase: fabZ.
Step 8: trans-Hex-2-enoyl-[acp] <=> Hexanoyl-[acp]. Hexanoyl-[acp] + NAD+ <=> trans-Hex-2-enoyl-[acp] + NADH + H+ (R04955, EC 1.3.1.9). Catalysed by enoyl-[acyl-carrier protein] reductase I: fabI. Alternatively: Hexanoyl-[acp] + NADP+ <=> trans-Hex-2-enoyl-[acp] + NADPH + H+ (R04956, EC 1.3.1.10). Catalysed by enoyl-[acyl-carrier protein] reductase I: fabI.
Step 9: Hexanoyl-[acp] + Malonyl-[acyl-carrier protein] <=> 3-Oxooctanoyl-[acp]. Hexanoyl-[acp] + Malonyl-[acyl-carrier protein] <=> 3-Oxooctanoyl-[acp] + CO2 + Acyl-carrier protein (R04957, EC 2.3.1.179). Catalysed by 3-oxoacyl-[acyl-carrier-protein] synthase II: fabF.
Step 10: 3-Oxooctanoyl-[acp] <=> (3R)-3-Hydroxyoctanoyl-[acyl-carrier protein]. (3R)-3-Hydroxyoctanoyl-[acyl-carrier protein] + NADP+ <=> 3-Oxooctanoyl-[acp] + NADPH + H+ (R04536, EC 1.1.1.100). Catalysed by 3-oxoacyl-[acyl-carrier protein] reductase: fabG.
Step 11: (3R)-3-Hydroxyoctanoyl-[acyl-carrier protein] <=> trans-Oct-2-enoyl-[acp]. (3R)-3-Hydroxyoctanoyl-[acyl-carrier protein] <=> trans-Oct-2-enoyl-[acp] + H2O (R04537, EC 4.2.1.59). Catalysed by 3-hydroxyacyl-[acyl-carrier-protein] dehydratase: fabZ.
Step 12: trans-Oct-2-enoyl-[acp] <=> Octanoyl-[acp]. Octanoyl-[acp] + NAD+ <=> trans-Oct-2-enoyl-[acp] + NADH + H+ (R04958, EC 1.3.1.9). Catalysed by enoyl-[acyl-carrier protein] reductase I: fabI. Alternatively: Octanoyl-[acp] + NADP+ <=> trans-Oct-2-enoyl-[acp] + NADPH + H+ (R04959, EC 1.3.1.10). Catalysed by enoyl-[acyl-carrier protein] reductase I: fabI.
Step 13: Octanoyl-[acp] + Malonyl-[acyl-carrier protein] <=> 3-Oxodecanoyl-[acp]. Octanoyl-[acp] + Malonyl-[acyl-carrier protein] <=> 3-Oxodecanoyl-[acp] + CO2 + Acyl-carrier protein (R04960, EC 2.3.1.179). Catalysed by 3-oxoacyl-[acyl-carrier-protein] synthase II: fabF.
Step 14: 3-Oxodecanoyl-[acp] <=> (3R)-3-Hydroxydecanoyl-[acyl-carrier protein]. (3R)-3-Hydroxydecanoyl-[acyl-carrier protein] + NADP+ <=> 3-Oxodecanoyl-[acp] + NADPH (R04534, EC 1.1.1.100). Catalysed by 3-oxoacyl-[acyl-carrier protein] reductase: fabG.
Step 15: (3R)-3-Hydroxydecanoyl-[acyl-carrier protein] <=> trans-Dec-2-enoyl-[acp]. (3R)-3-Hydroxydecanoyl-[acyl-carrier protein] <=> trans-Dec-2-enoyl-[acp] + H2O (R04535, EC 4.2.1.59). Catalysed by 3-hydroxyacyl-[acyl-carrier-protein] dehydratase: fabZ.
Step 16: trans-Dec-2-enoyl-[acp] <=> Decanoyl-[acp]. Decanoyl-[acp] + NAD+ <=> trans-Dec-2-enoyl-[acp] + NADH + H+ (R04961, EC 1.3.1.9). Catalysed by enoyl-[acyl-carrier protein] reductase I: fabI. Alternatively: Decanoyl-[acp] + NADP+ <=> trans-Dec-2-enoyl-[acp] + NADPH + H+ (R04962, EC 1.3.1.10). Catalysed by enoyl-[acyl-carrier protein] reductase I: fabI.
Step 17: Decanoyl-[acp] + Malonyl-[acyl-carrier protein] <=> 3-Oxododecanoyl-[acp]. Decanoyl-[acp] + Malonyl-[acyl-carrier protein] <=> 3-Oxododecanoyl-[acp] + CO2 + Acyl-carrier protein (R04963, EC 2.3.1.179). Catalysed by 3-oxoacyl-[acyl-carrier-protein] synthase II: fabF.
Step 18: 3-Oxododecanoyl-[acp] <=> (3R)-3-Hydroxydodecanoyl-[acyl-carrier protein]. (3R)-3-Hydroxydodecanoyl-[acyl-carrier protein] + NADP+ <=> 3-Oxododecanoyl-[acp] + NADPH + H+ (R04964, EC 1.1.1.100). Catalysed by 3-oxoacyl-[acyl-carrier protein] reductase: fabG.
Step 19: (3R)-3-Hydroxydodecanoyl-[acyl-carrier protein] <=> trans-Dodec-2-enoyl-[acp]. (3R)-3-Hydroxydodecanoyl-[acyl-carrier protein] <=> trans-Dodec-2-enoyl-[acp] + H2O (R04965, EC 4.2.1.59). Catalysed by 3-hydroxyacyl-[acyl-carrier-protein] dehydratase: fabZ.
Step 20: trans-Dodec-2-enoyl-[acp] <=> Dodecanoyl-[acyl-carrier protein]. Dodecanoyl-[acyl-carrier protein] + NAD+ <=> trans-Dodec-2-enoyl-[acp] + NADH + H+ (R04724, EC 1.3.1.9). Catalysed by enoyl-[acyl-carrier protein] reductase I: fabI. Alternatively: Dodecanoyl-[acyl-carrier protein] + NADP+ <=> trans-Dodec-2-enoyl-[acp] + NADPH + H+ (R04725, EC 1.3.1.10). Catalysed by enoyl-[acyl-carrier protein] reductase I: fabI.
Step 21: Dodecanoyl-[acyl-carrier protein] + Malonyl-[acyl-carrier protein] <=> 3-Oxotetradecanoyl-[acp]. Dodecanoyl-[acyl-carrier protein] + Malonyl-[acyl-carrier protein] <=> 3-Oxotetradecanoyl-[acp] + CO2 + Acyl-carrier protein (R04726, EC 2.3.1.179). Catalysed by 3-oxoacyl-[acyl-carrier-protein] synthase II: fabF.
Step 22: 3-Oxotetradecanoyl-[acp] <=> (3R)-3-Hydroxytetradecanoyl-[acyl-carrier protein]. (3R)-3-Hydroxytetradecanoyl-[acyl-carrier protein] + NADP+ <=> 3-Oxotetradecanoyl-[acp] + NADPH + H+ (R04566, EC 1.1.1.100). Catalysed by 3-oxoacyl-[acyl-carrier protein] reductase: fabG.
Step 23: (3R)-3-Hydroxytetradecanoyl-[acyl-carrier protein] <=> trans-Tetradec-2-enoyl-[acp]. (3R)-3-Hydroxytetradecanoyl-[acyl-carrier protein] <=> trans-Tetradec-2-enoyl-[acp] + H2O (R04568, EC 4.2.1.59). Catalysed by 3-hydroxyacyl-[acyl-carrier-protein] dehydratase: fabZ.
Step 24: trans-Tetradec-2-enoyl-[acp] <=> Tetradecanoyl-[acp]. Tetradecanoyl-[acp] + NAD+ <=> trans-Tetradec-2-enoyl-[acp] + NADH + H+ (R04966, EC 1.3.1.9). Catalysed by enoyl-[acyl-carrier protein] reductase I: fabI. Alternatively: Tetradecanoyl-[acp] + NADP+ <=> trans-Tetradec-2-enoyl-[acp] + NADPH + H+ (R04967, EC 1.3.1.10). Catalysed by enoyl-[acyl-carrier protein] reductase I: fabI.
Step 25: Tetradecanoyl-[acp] + Malonyl-[acyl-carrier protein] <=> 3-Oxohexadecanoyl-[acp]. Tetradecanoyl-[acp] + Malonyl-[acyl-carrier protein] <=> 3-Oxohexadecanoyl-[acp] + CO2 + Acyl-carrier protein (R04968, EC 2.3.1.179). Catalysed by 3-oxoacyl-[acyl-carrier-protein] synthase II: fabF.
Step 26: 3-Oxohexadecanoyl-[acp] <=> (3R)-3-Hydroxypalmitoyl-[acyl-carrier protein]. (3R)-3-Hydroxypalmitoyl-[acyl-carrier protein] + NADP+ <=> 3-Oxohexadecanoyl-[acp] + NADPH + H+ (R04543, EC 1.1.1.100). Catalysed by 3-oxoacyl-[acyl-carrier protein] reductase: fabG.
Step 27: (3R)-3-Hydroxypalmitoyl-[acyl-carrier protein] <=> trans-Hexadec-2-enoyl-[acp]. (3R)-3-Hydroxypalmitoyl-[acyl-carrier protein] <=> trans-Hexadec-2-enoyl-[acp] + H2O (R04544, EC 4.2.1.59). Catalysed by 3-hydroxyacyl-[acyl-carrier-protein] dehydratase: fabZ.
Step 28: trans-Hexadec-2-enoyl-[acp] <=> Hexadecanoyl-[acp]. Hexadecanoyl-[acp] + NAD+ <=> trans-Hexadec-2-enoyl-[acp] + NADH + H+ (R04969, EC 1.3.1.9). Catalysed by enoyl-[acyl-carrier protein] reductase I: fabI. Alternatively: Hexadecanoyl-[acp] + NADP+ <=> trans-Hexadec-2-enoyl-[acp] + NADPH + H+ (R04970, EC 1.3.1.10). Catalysed by enoyl-[acyl-carrier protein] reductase I: fabI.

Reaction sequence 2
Step 1: Pyruvate <=> (S)-2-Acetolactate. (S)-2-Acetolactate + CO2 <=> 2 Pyruvate (R00226, EC 2.2.1.6). Catalysed by acetolactate synthase I/II/III large subunit: ilvB-2 (TDMWS_15650); acetolactate synthase I/III small subunit: ilvH_1 (TDMWS_15640), ilvH_2 (TDMWS_21240).
Step 2: (S)-2-Acetolactate <=> 3-Hydroxy-3-methyl-2-oxobutanoic acid (R05071, EC 1.1.1.86). Catalysed by ketol-acid reductoisomerase: ilvC (TDMWS_15630).
Step 3: 3-Hydroxy-3-methyl-2-oxobutanoic acid => (R)-2,3-Dihydroxy-3-methylbutanoate. (R)-2,3-Dihydroxy-3-methylbutanoate + NADP+ <=> 3-Hydroxy-3-methyl-2-oxobutanoic acid + NADPH + H+ (R04440, EC 1.1.1.86). Catalysed by ketol-acid reductoisomerase: ilvC.
  Alternative to steps 2-3: (S)-2-Acetolactate => (R)-2,3-Dihydroxy-3-methylbutanoate. (R)-2,3-Dihydroxy-3-methylbutanoate + NADP+ <=> (S)-2-Acetolactate + NADPH + H+ (R04439, EC 1.1.1.86). Catalysed by ketol-acid reductoisomerase: ilvC.
Step 4: (R)-2,3-Dihydroxy-3-methylbutanoate <=> 3-Methyl-2-oxobutanoic acid. (R)-2,3-Dihydroxy-3-methylbutanoate <=> 3-Methyl-2-oxobutanoic acid + H2O (R04441, EC 4.2.1.9). Catalysed by dihydroxy-acid dehydratase: ilvD (TDMWS_03270).
Step 5: 3-Methyl-2-oxobutanoic acid <=> L-Valine. L-Valine + 2-Oxoglutarate <=> 3-Methyl-2-oxobutanoic acid + L-Glutamate (R01214, EC 2.6.1.42). Catalysed by branched-chain amino acid aminotransferase: TDMWS_00910, ilvE (TDMWS_14050).
Step 6: New starting compound: 2-Oxobutanoate <=> (S)-2-Aceto-2-hydroxybutanoate. Pyruvate + 2-Oxobutanoate <=> (S)-2-Aceto-2-hydroxybutanoate + CO2 (R08648, EC 2.2.1.6). Catalysed by acetolactate synthase I/II/III large subunit: ilvB-2; acetolactate synthase I/III small subunit: ilvH_1, ilvH_2.
Step 7: (S)-2-Aceto-2-hydroxybutanoate <=> (R)-3-Hydroxy-3-methyl-2-oxopentanoate (R05069, EC 1.1.1.86). Catalysed by ketol-acid reductoisomerase: ilvC.
Step 8: (R)-3-Hydroxy-3-methyl-2-oxopentanoate => (R)-2,3-Dihydroxy-3-methylpentanoate. (R)-2,3-Dihydroxy-3-methylpentanoate + NADP+ <=> (R)-3-Hydroxy-3-methyl-2-oxopentanoate + NADPH + H+ (R05068, EC 1.1.1.86). Catalysed by ketol-acid reductoisomerase: ilvC.
Step 9: (R)-2,3-Dihydroxy-3-methylpentanoate <=> (S)-3-Methyl-2-oxopentanoic acid. (R)-2,3-Dihydroxy-3-methylpentanoate <=> (S)-3-Methyl-2-oxopentanoic acid + H2O (R05070, EC 4.2.1.9). Catalysed by dihydroxy-acid dehydratase: ilvD.
Step 10: (S)-3-Methyl-2-oxopentanoic acid <=> L-Isoleucine. L-Isoleucine + 2-Oxoglutarate <=> (S)-3-Methyl-2-oxopentanoic acid + L-Glutamate (R02199, EC 2.6.1.42). Catalysed by branched-chain amino acid aminotransferase: TDMWS_00910, ilvE.

Reaction sequence 3
Step 1: L-Aspartate <=> 4-Phospho-L-aspartate. ATP + L-Aspartate <=> ADP + 4-Phospho-L-aspartate (R00480, EC 2.7.2.4). Catalysed by aspartate kinase: TDMWS_16010.
Step 2: 4-Phospho-L-aspartate <=> L-Aspartate 4-semialdehyde. L-Aspartate 4-semialdehyde + Orthophosphate + NADP+ <=> 4-Phospho-L-aspartate + NADPH + H+ (R02291, EC 1.2.1.11). Catalysed by aspartate-semialdehyde dehydrogenase: asd (TDMWS_00920).
Step 3: L-Aspartate 4-semialdehyde <=> (2S,4S)-4-Hydroxy-2,3,4,5-tetrahydrodipicolinate. L-Aspartate 4-semialdehyde + Pyruvate <=> (2S,4S)-4-Hydroxy-2,3,4,5-tetrahydrodipicolinate + H2O (R10147, EC 4.3.3.7). Catalysed by 4-hydroxy-tetrahydrodipicolinate synthase: dapA (TDMWS_10910).
Step 4: (2S,4S)-4-Hydroxy-2,3,4,5-tetrahydrodipicolinate <=> 2,3,4,5-Tetrahydrodipicolinate. 2,3,4,5-Tetrahydrodipicolinate + NAD+ + H2O <=> (2S,4S)-4-Hydroxy-2,3,4,5-tetrahydrodipicolinate + NADH + H+ (R04198, EC 1.17.1.8). Catalysed by 4-hydroxy-tetrahydrodipicolinate reductase: dapB (TDMWS_18610). Alternatively: 2,3,4,5-Tetrahydrodipicolinate + NADP+ + H2O <=> (2S,4S)-4-Hydroxy-2,3,4,5-tetrahydrodipicolinate + NADPH + H+ (R04199, EC 1.17.1.8). Catalysed by 4-hydroxy-tetrahydrodipicolinate reductase: dapB.
Step 5: 2,3,4,5-Tetrahydrodipicolinate <=> LL-2,6-Diaminoheptanedioate. LL-2,6-Diaminoheptanedioate + 2-Oxoglutarate <=> 2,3,4,5-Tetrahydrodipicolinate + L-Glutamate + H2O (R07613, EC 2.6.1.83). Catalysed by LL-diaminopimelate aminotransferase: TDMWS_17210.
Step 6: LL-2,6-Diaminoheptanedioate <=> meso-2,6-Diaminoheptanedioate (R02735, EC 5.1.1.7). Catalysed by diaminopimelate epimerase: dapF (TDMWS_10920).
Step 7: meso-2,6-Diaminoheptanedioate <=> L-Lysine. meso-2,6-Diaminoheptanedioate <=> L-Lysine + CO2 (R00451, EC 4.1.1.20). Catalysed by diaminopimelate decarboxylase: lysA-1 (TDMWS_13510).

Reaction sequence 4
Step 1: D-Fructose 6-phosphate <=> D-Glucosamine 6-phosphate. L-Glutamine + D-Fructose 6-phosphate <=> L-Glutamate + D-Glucosamine 6-phosphate (R00768, EC 2.6.1.16). Catalysed by glutamine---fructose-6-phosphate transaminase (isomerizing): glmS (TDMWS_04410).
Step 2: D-Glucosamine 6-phosphate <=> alpha-D-Glucosamine 1-phosphate. alpha-D-Glucosamine 1-phosphate <=> D-Glucosamine 6-phosphate (R02060, EC 5.4.2.10). Catalysed by phosphoglucosamine mutase: glmM (TDMWS_12140).
Step 3: alpha-D-Glucosamine 1-phosphate <=> N-Acetyl-alpha-D-glucosamine 1-phosphate. Acetyl-CoA + alpha-D-Glucosamine 1-phosphate <=> CoA + N-Acetyl-alpha-D-glucosamine 1-phosphate (R05332, EC 2.3.1.157). Catalysed by bifunctional UDP-N-acetylglucosamine pyrophosphorylase / glucosamine-1-phosphate N-acetyltransferase: glmU (TDMWS_19850).
Step 4: N-Acetyl-alpha-D-glucosamine 1-phosphate <=> UDP-N-acetyl-alpha-D-glucosamine. UTP + N-Acetyl-alpha-D-glucosamine 1-phosphate <=> Diphosphate + UDP-N-acetyl-alpha-D-glucosamine (R00416, EC 2.7.7.23). Catalysed by bifunctional UDP-N-acetylglucosamine pyrophosphorylase / glucosamine-1-phosphate N-acetyltransferase: glmU.
Step 5: UDP-N-acetyl-alpha-D-glucosamine <=> UDP-N-acetyl-3-(1-carboxyvinyl)-D-glucosamine. Phosphoenolpyruvate + UDP-N-acetyl-alpha-D-glucosamine <=> UDP-N-acetyl-3-(1-carboxyvinyl)-D-glucosamine + Orthophosphate (R00660, EC 2.5.1.7). Catalysed by UDP-N-acetylglucosamine 1-carboxyvinyltransferase: murA (TDMWS_16580).
Step 6: UDP-N-acetyl-3-(1-carboxyvinyl)-D-glucosamine <=> UDP-N-acetylmuramate. UDP-N-acetylmuramate + NAD+ <=> UDP-N-acetyl-3-(1-carboxyvinyl)-D-glucosamine + NADH + H+ (R03191, EC 1.3.1.98). Catalysed by UDP-N-acetylmuramate dehydrogenase: TDMWS_04180. Alternatively: UDP-N-acetylmuramate + NADP+ <=> UDP-N-acetyl-3-(1-carboxyvinyl)-D-glucosamine + NADPH + H+ (R03192, EC 1.3.1.98). Catalysed by UDP-N-acetylmuramate dehydrogenase: TDMWS_04180.

Reaction sequence 5
Step 1: Glycerone phosphate <=> D-Glyceraldehyde 3-phosphate. D-Glyceraldehyde 3-phosphate <=> Glycerone phosphate (R01015, EC 5.3.1.1). Catalysed by triosephosphate isomerase (TIM): tpiA (TDMWS_14140).
Step 2: D-Glyceraldehyde 3-phosphate <=> 3-Phospho-D-glyceroyl phosphate. D-Glyceraldehyde 3-phosphate + Orthophosphate + NAD+ <=> 3-Phospho-D-glyceroyl phosphate + NADH + H+ (R01061, EC 1.2.1.12). Catalysed by glyceraldehyde 3-phosphate dehydrogenase (phosphorylating): gap-2 (TDMWS_07090), gap-1 (TDMWS_08800).
Step 3: 3-Phospho-D-glyceroyl phosphate <=> 3-Phospho-D-glycerate. ATP + 3-Phospho-D-glycerate <=> ADP + 3-Phospho-D-glyceroyl phosphate (R01512, EC 2.7.2.3). Catalysed by phosphoglycerate kinase: pgk (TDMWS_14150).
Step 4: 3-Phospho-D-glycerate <=> 2-Phospho-D-glycerate. 2-Phospho-D-glycerate <=> 3-Phospho-D-glycerate (R01518, EC 5.4.2.11, 5.4.2.12). Catalysed by 2,3-bisphosphoglycerate-dependent phosphoglycerate mutase: gpmA (TDMWS_02410); 2,3-bisphosphoglycerate-independent phosphoglycerate mutase: apgM (TDMWS_12000).
Step 5: 2-Phospho-D-glycerate <=> Phosphoenolpyruvate. 2-Phospho-D-glycerate <=> Phosphoenolpyruvate + H2O (R00658, EC 4.2.1.11). Catalysed by enolase 1/2/3: eno (TDMWS_00380).
Step 6: Phosphoenolpyruvate <=> Pyruvate. ATP + Pyruvate <=> ADP + Phosphoenolpyruvate (R00200, EC 2.7.1.40). Catalysed by pyruvate kinase: pyk (TDMWS_06280).

Reaction sequence 6
Step 1: L-Glutamate <=> N-Acetyl-L-glutamate. Acetyl-CoA + L-Glutamate <=> CoA + N-Acetyl-L-glutamate (R00259, EC 2.3.1.1). Catalysed by amino-acid N-acetyltransferase: TDMWS_14480; glutamate N-acetyltransferase / amino-acid N-acetyltransferase: argJ (TDMWS_04200).
Step 2: N-Acetyl-L-glutamate <=> N-Acetyl-L-glutamate 5-phosphate. ATP + N-Acetyl-L-glutamate <=> ADP + N-Acetyl-L-glutamate 5-phosphate (R02649, EC 2.7.2.8). Catalysed by acetylglutamate kinase: argB (TDMWS_17650).
Step 3: N-Acetyl-L-glutamate 5-phosphate <=> N-Acetyl-L-glutamate 5-semialdehyde. N-Acetyl-L-glutamate 5-semialdehyde + Orthophosphate + NADP+ <=> N-Acetyl-L-glutamate 5-phosphate + NADPH + H+ (R03443, EC 1.2.1.38). Catalysed by N-acetyl-gamma-glutamyl-phosphate reductase: argC (TDMWS_03400).
Step 4: N-Acetyl-L-glutamate 5-semialdehyde <=> N-Acetylornithine. N-Acetylornithine + 2-Oxoglutarate <=> N-Acetyl-L-glutamate 5-semialdehyde + L-Glutamate (R02283, EC 2.6.1.11). Catalysed by acetylornithine/N-succinyldiaminopimelate aminotransferase: argD (TDMWS_08900).
Step 5: N-Acetylornithine <=> L-Ornithine. N-Acetylornithine + L-Glutamate <=> L-Ornithine + N-Acetyl-L-glutamate (R02282, EC 2.3.1.35). Catalysed by glutamate N-acetyltransferase / amino-acid N-acetyltransferase: argJ.

Reaction sequence 7
Step 1: IMP <=> Xanthosine 5'-phosphate. IMP + NAD+ + H2O <=> Xanthosine 5'-phosphate + NADH + H+ (R01130, EC 1.1.1.205). Catalysed by IMP dehydrogenase: guaB (TDMWS_10760).
Step 2: Xanthosine 5'-phosphate <=> GMP. ATP + Xanthosine 5'-phosphate + Ammonia <=> AMP + Diphosphate + GMP (R01230, EC 6.3.5.2). Catalysed by GMP synthase (glutamine-hydrolysing): guaA (TDMWS_10770). Alternatively: ATP + Xanthosine 5'-phosphate + L-Glutamine + H2O <=> AMP + Diphosphate + GMP + L-Glutamate (R01231, EC 6.3.5.2). Catalysed by GMP synthase (glutamine-hydrolysing): guaA.
Step 3: GMP <=> GDP. ATP + GMP <=> ADP + GDP (R00332, EC 2.7.4.8). Catalysed by guanylate kinase: gmk (TDMWS_02520).
Step 4: GDP <=> GTP. ATP + GDP <=> ADP + GTP (R00330, EC 2.7.4.6). Catalysed by nucleoside-diphosphate kinase: ndk (TDMWS_08780).

Reaction sequence 8
Step 1: UMP <=> UDP. ATP + UMP <=> ADP + UDP (R00158, EC 2.7.4.22). Catalysed by uridylate kinase: pyrH (TDMWS_04000).
Step 2: UDP <=> UTP. ATP + UDP <=> ADP + UTP (R00156, EC 2.7.4.6). Catalysed by nucleoside-diphosphate kinase: ndk.
Step 3: UTP <=> CTP. ATP + UTP + Ammonia <=> ADP + Orthophosphate + CTP (R00571, EC 6.3.4.2). Catalysed by CTP synthase: pyrG (TDMWS_15420). Alternatively: ATP + UTP + L-Glutamine + H2O <=> ADP + Orthophosphate + CTP + L-Glutamate (R00573, EC 6.3.4.2). Catalysed by CTP synthase: pyrG.
Step 4: CTP <=> CDP. ATP + CDP <=> ADP + CTP (R00570, EC 2.7.4.6). Catalysed by nucleoside-diphosphate kinase: ndk.

Reaction sequence 9
Step 1: Sedoheptulose 7-phosphate <=> D-glycero-beta-D-manno-Heptose 7-phosphate (R05645, EC 5.3.1.28). Catalysed by D-sedoheptulose 7-phosphate isomerase: gmhA (TDMWS_07520).
Step 2: D-glycero-beta-D-manno-Heptose 7-phosphate <=> D-glycero-beta-D-manno-Heptose 1,7-bisphosphate. ATP + D-glycero-beta-D-manno-Heptose 7-phosphate <=> ADP + D-glycero-beta-D-manno-Heptose 1,7-bisphosphate (R05646, EC 2.7.1.167). Catalysed by D-glycero-beta-D-manno-heptose-7-phosphate kinase: TDMWS_02930.
Step 3: D-glycero-beta-D-manno-Heptose 1,7-bisphosphate <=> D-glycero-beta-D-manno-Heptose 1-phosphate. D-glycero-beta-D-manno-Heptose 1,7-bisphosphate + H2O <=> D-glycero-beta-D-manno-Heptose 1-phosphate + Orthophosphate (R05647, EC 3.1.3.82). Catalysed by D-glycero-D-manno-heptose 1,7-bisphosphate phosphatase: TDMWS_11350.
Step 4: D-glycero-beta-D-manno-Heptose 1-phosphate <=> ADP-D-glycero-beta-D-manno-heptose. ATP + D-glycero-beta-D-manno-Heptose 1-phosphate <=> Diphosphate + ADP-D-glycero-beta-D-manno-heptose (R05644, EC 2.7.7.70). Catalysed by D-glycero-beta-D-manno-heptose 1-phosphate adenylyltransferase: TDMWS_02840.
Step 5: ADP-D-glycero-beta-D-manno-heptose <=> ADP-L-glycero-beta-D-manno-heptose (R05176, EC 5.1.3.20). Catalysed by ADP-L-glycero-D-manno-heptose 6-epimerase: hldD (TDMWS_18100).

Reaction sequence 10
Step 1: D-Fructose 6-phosphate + D-Glyceraldehyde 3-phosphate <=> D-Erythrose 4-phosphate + D-Xylulose 5-phosphate (R01067, EC 2.2.1.1). Catalysed by transketolase: tkt (TDMWS_14560).
Step 2: D-Erythrose 4-phosphate + D-Fructose 6-phosphate <=> Sedoheptulose 7-phosphate + D-Glyceraldehyde 3-phosphate. Sedoheptulose 7-phosphate + D-Glyceraldehyde 3-phosphate <=> D-Erythrose 4-phosphate + D-Fructose 6-phosphate (R08575, EC 2.2.1.2). Catalysed by transaldolase: tal (TDMWS_11430).
Step 3: Sedoheptulose 7-phosphate + D-Glyceraldehyde 3-phosphate <=> D-Ribose 5-phosphate + D-Xylulose 5-phosphate (R01641, EC 2.2.1.1). Catalysed by transketolase: tkt.
Step 4: D-Xylulose 5-phosphate <=> D-Ribulose 5-phosphate. D-Ribulose 5-phosphate <=> D-Xylulose 5-phosphate (R01529, EC 5.1.3.1). Catalysed by ribulose-phosphate 3-epimerase: rpe (TDMWS_04910).
Step 5: D-Ribulose 5-phosphate <=> D-Ribose 5-phosphate. D-Ribose 5-phosphate <=> D-Ribulose 5-phosphate (R01056, EC 5.3.1.6). Catalysed by ribose 5-phosphate isomerase B: rpiB (TDMWS_14550).

Reaction sequence 11
Step 1: IMP <=> N6-(1,2-Dicarboxyethyl)-AMP. GTP + IMP + L-Aspartate <=> GDP + Orthophosphate + N6-(1,2-Dicarboxyethyl)-AMP (R01135, EC 6.3.4.4). Catalysed by adenylosuccinate synthase: purA (TDMWS_06240).
Step 2: N6-(1,2-Dicarboxyethyl)-AMP <=> AMP. N6-(1,2-Dicarboxyethyl)-AMP <=> Fumarate + AMP (R01083, EC 4.3.2.2). Catalysed by adenylosuccinate lyase: purB (TDMWS_06020).
Step 3: AMP <=> ADP. ATP + AMP <=> 2 ADP (R00127, EC 2.7.4.3). Catalysed by adenylate kinase: adk (TDMWS_07860).
Step 4: ADP <=> ATP. ATP + NDP <=> ADP + Nucleoside triphosphate (R00331, EC 2.7.4.6). Catalysed by nucleoside-diphosphate kinase: ndk.

Reaction sequence 12
Step 1: D-Ribulose 5-phosphate <=> D-Arabinose 5-phosphate. D-Arabinose 5-phosphate <=> D-Ribulose 5-phosphate (R01530, EC 5.3.1.13). Catalysed by arabinose-5-phosphate isomerase: TDMWS_18690.
Step 2: D-Arabinose 5-phosphate <=> 3-Deoxy-D-manno-octulosonate 8-phosphate. 3-Deoxy-D-manno-octulosonate 8-phosphate + Orthophosphate <=> Phosphoenolpyruvate + D-Arabinose 5-phosphate + H2O (R03254, EC 2.5.1.55). Catalysed by 2-dehydro-3-deoxyphosphooctonate aldolase (KDO 8-P synthase): kdsA (TDMWS_15430).
Step 3: 3-Deoxy-D-manno-octulosonate 8-phosphate <=> 3-Deoxy-D-manno-octulosonate. 3-Deoxy-D-manno-octulosonate 8-phosphate + H2O <=> 3-Deoxy-D-manno-octulosonate + Orthophosphate (R03350, EC 3.1.3.45). Catalysed by 3-deoxy-D-manno-octulosonate 8-phosphate phosphatase (KDO 8-P phosphatase): TDMWS_15440.
Step 4: 3-Deoxy-D-manno-octulosonate <=> CMP-3-deoxy-D-manno-octulosonate. CTP + 3-Deoxy-D-manno-octulosonate <=> Diphosphate + CMP-3-deoxy-D-manno-octulosonate (R03351, EC 2.7.7.38). Catalysed by 3-deoxy-manno-octulosonate cytidylyltransferase (CMP-KDO synthetase): kdsB (TDMWS_16930).

Reaction sequence 13 (genes listed for only part of it)
Step 1: Oxaloacetate + Acetyl-CoA <=> Citrate. Citrate + CoA <=> Acetyl-CoA + H2O + Oxaloacetate (R00351, EC 2.3.3.1). Catalysed by citrate synthase: gltA_2 (TDMWS_13430).
Step 2: Citrate <=> Isocitrate. Reaction R01325 then R01900 or R01324. No gene is listed for this step.
Step 3: Isocitrate <=> 2-Oxoglutarate. Isocitrate + NADP+ <=> Oxalosuccinate + NADPH + H+ (R01899, EC 1.1.1.42). Catalysed by isocitrate dehydrogenase: icd (TDMWS_17130). Then: Oxalosuccinate <=> 2-Oxoglutarate + CO2 (R00268, EC 1.1.1.42). Catalysed by isocitrate dehydrogenase: icd. Alternatively: Isocitrate + NADP+ <=> 2-Oxoglutarate + CO2 + NADPH + H+ (R00267, EC 1.1.1.42). Catalysed by isocitrate dehydrogenase: icd.

Reaction sequence 14
Step 1: Glycine + Lipoylprotein <=> [Protein]-S8-aminomethyldihydrolipoyllysine + CO2 (R03425, EC 1.4.4.2). Catalysed by glycine cleavage system P protein (glycine dehydrogenase) subunit 1: gcvPA (TDMWS_12230); glycine cleavage system P protein (glycine dehydrogenase) subunit 2: gcvPB (TDMWS_12220).
Step 2: [Protein]-S8-aminomethyldihydrolipoyllysine + Tetrahydrofolate <=> Dihydrolipoylprotein + 5,10-Methylenetetrahydrofolate + Ammonia (R04125, EC 2.1.2.10). Catalysed by glycine cleavage system T protein (aminomethyltransferase): gcvT (TDMWS_20970).
Step 3: Dihydrolipoylprotein <=> Lipoylprotein. Dihydrolipoylprotein + NAD+ <=> Lipoylprotein + NADH + H+ (R03815, EC 1.8.1.4). Catalysed by dihydrolipoyl dehydrogenase: lpdA (TDMWS_09080).
Step 4: From the substrate of step 2: Glycine + Tetrahydrofolate <=> Ammonia + 5,10-Methylenetetrahydrofolate. Glycine + Tetrahydrofolate + NAD+ <=> 5,10-Methylenetetrahydrofolate + Ammonia + CO2 + NADH + H+ (R01221, EC 1.4.1.27). Catalysed by glycine cleavage system P protein (glycine dehydrogenase) subunit 1: gcvPA; glycine cleavage system P protein (glycine dehydrogenase) subunit 2: gcvPB; dihydrolipoyl dehydrogenase: lpdA; glycine cleavage system T protein (aminomethyltransferase): gcvT; glycine cleavage system H protein: gcvH (TDMWS_12240).

Reaction sequence 15
Step 1: 3-Methyl-2-oxobutanoic acid + Acetyl-CoA <=> alpha-Isopropylmalate. alpha-Isopropylmalate + CoA <=> Acetyl-CoA + 3-Methyl-2-oxobutanoic acid + H2O (R01213, EC 2.3.3.13). Catalysed by 2-isopropylmalate synthase: TDMWS_06910, leuA (TDMWS_12340).
Step 2: alpha-Isopropylmalate => (2R,3S)-3-Isopropylmalate. alpha-Isopropylmalate <=> 2-Isopropylmaleate + H2O (R03968, EC 4.2.1.33). Catalysed by 3-isopropylmalate/(R)-2-methylmalate dehydratase large subunit: leuC (TDMWS_12350); 3-isopropylmalate/(R)-2-methylmalate dehydratase small subunit: leuD (TDMWS_12360). Then: (2R,3S)-3-Isopropylmalate <=> 2-Isopropylmaleate + H2O (R04001, EC 4.2.1.33). Catalysed by 3-isopropylmalate/(R)-2-methylmalate dehydratase large subunit: leuC; 3-isopropylmalate/(R)-2-methylmalate dehydratase small subunit: leuD.
Step 3: (2R,3S)-3-Isopropylmalate <=> 4-Methyl-2-oxopentanoate. (2R,3S)-3-Isopropylmalate + NAD+ <=> (2S)-2-Isopropyl-3-oxosuccinate + NADH + H+ (R04426, EC 1.1.1.85). Catalysed by 3-isopropylmalate dehydrogenase: leuB (TDMWS_12370). Then: 4-Methyl-2-oxopentanoate + CO2 <=> (2S)-2-Isopropyl-3-oxosuccinate (R01652). Non-enzymatic.

Reaction sequence 16
Step 1: Sulfate <=> Adenylyl sulfate. ATP + Sulfate <=> Diphosphate + Adenylyl sulfate (R00529, EC 2.7.7.4). Catalysed by sulfate adenylyltransferase: sat (TDMWS_04720).
Step 2: Adenylyl sulfate <=> Sulfite. AMP + Sulfite + FAD <=> Adenylyl sulfate + FADH2 (R08553, EC 1.8.99.2). Catalysed by adenylylsulfate reductase, subunit A: aprA (TDMWS_04740); adenylylsulfate reductase, subunit B: aprB (TDMWS_04730).
Step 3: Sulfite <=> Protein-trisulfide. Protein-trisulfide + NAD+ + 3 H2O <=> Protein dithiol + Sulfite + NADH + H+ (R00861, EC 1.8.1.22). Catalysed by dissimilatory sulfite reductase alpha subunit: dsvA (TDMWS_09240); dissimilatory sulfite reductase beta subunit: dsvB (TDMWS_09250).
Step 4: Protein-trisulfide <=> Hydrogen sulfide. Hydrogen sulfide + Protein dithiol + 2 p-Benzoquinone <=> Protein-trisulfide + 2 Hydroquinone (R13227, EC 1.8.5.10). Catalysed by [DsrC]-trisulfide reductase subunit M: TDMWS_09150; [DsrC]-trisulfide reductase subunit K: TDMWS_09160; [DsrC]-trisulfide reductase subunit J: TDMWS_09170; [DsrC]-trisulfide reductase subunit O: TDMWS_09180; [DsrC]-trisulfide reductase subunit P: TDMWS_09190.

Reaction sequence 17 (genes listed for only part of it)
Step 1: Pyruvate + Thiamin diphosphate => 2-(alpha-Hydroxyethyl)thiamine diphosphate. Pyruvate + Thiamin diphosphate <=> 2-(alpha-Hydroxyethyl)thiamine diphosphate + CO2 (R00014, EC 2.2.1.6). Catalysed by acetolactate synthase I/II/III large subunit: ilvB-2; acetolactate synthase I/III small subunit: ilvH_1, ilvH_2.
Step 2: 2-(alpha-Hydroxyethyl)thiamine diphosphate + Enzyme N6-(lipoyl)lysine => [Dihydrolipoyllysine-residue acetyltransferase] S-acetyldihydrolipoyllysine + Thiamin diphosphate. Reaction R03270. No gene is listed for this step.
Step 3: [Dihydrolipoyllysine-residue acetyltransferase] S-acetyldihydrolipoyllysine => Acetyl-CoA + Enzyme N6-(dihydrolipoyl)lysine. Reaction R02569. No gene is listed for this step.
  Alternative to steps 1-3: Pyruvate <=> Acetyl-CoA. Pyruvate + CoA + NAD+ <=> Acetyl-CoA + CO2 + NADH + H+ (R00209, EC 1.2.1.104). Catalysed by dihydrolipoyl dehydrogenase: lpdA. Alternatively: 2 Reduced ferredoxin + Acetyl-CoA + CO2 + 2 H+ <=> 2 Oxidized ferredoxin + Pyruvate + CoA (R01196, EC 1.2.7.1, 1.2.7.11). Catalysed by 2-oxoglutarate/2-oxoacid ferredoxin oxidoreductase subunit alpha: TDMWS_07040, porA (TDMWS_14120), TDMWS_19300; 2-oxoglutarate/2-oxoacid ferredoxin oxidoreductase subunit beta: TDMWS_07050, porB (TDMWS_14110), TDMWS_19310; pyruvate-ferredoxin/flavodoxin oxidoreductase: poR (TDMWS_16330). Alternatively: Pyruvate + CoA + Oxidized flavodoxin <=> Acetyl-CoA + CO2 + Reduced flavodoxin (R10866, EC 1.2.8.1). Catalysed by pyruvate-ferredoxin/flavodoxin oxidoreductase: poR.
Step 4: Enzyme N6-(dihydrolipoyl)lysine <=> Enzyme N6-(lipoyl)lysine. Enzyme N6-(dihydrolipoyl)lysine + NAD+ <=> Enzyme N6-(lipoyl)lysine + NADH + H+ (R07618, EC 1.8.1.4). Catalysed by dihydrolipoyl dehydrogenase: lpdA.

Reaction sequence 18
Step 1: D-Glucose 1-phosphate <=> dTDP-glucose. dTTP + D-Glucose 1-phosphate <=> Diphosphate + dTDP-glucose (R02328, EC 2.7.7.24). Catalysed by glucose-1-phosphate thymidylyltransferase: rmlA (TDMWS_05920).
Step 2: dTDP-glucose <=> dTDP-4-oxo-6-deoxy-D-glucose. dTDP-glucose <=> dTDP-4-oxo-6-deoxy-D-glucose + H2O (R06513, EC 4.2.1.46). Catalysed by dTDP-glucose 4,6-dehydratase: rfbB (TDMWS_08180).
Step 3: dTDP-4-oxo-6-deoxy-D-glucose <=> dTDP-4-dehydro-beta-L-rhamnose (R06514, EC 5.1.3.13). Catalysed by dTDP-4-dehydrorhamnose 3,5-epimerase: rfbC (TDMWS_17410).
Step 4: dTDP-4-dehydro-beta-L-rhamnose <=> dTDP-L-rhamnose. dTDP-L-rhamnose + NADP+ <=> dTDP-4-dehydro-beta-L-rhamnose + NADPH + H+ (R02777, EC 1.1.1.133). Catalysed by dTDP-4-dehydrorhamnose reductase: rfbD (TDMWS_08170).

Reaction sequence 19
Step 1: Octanoyl-[acp] <=> [Lipoyl-carrier protein E2]-N6-octanoyl-L-lysine. Octanoyl-[acp] + Lipoyl-carrier protein E2 <=> [Lipoyl-carrier protein E2]-N6-octanoyl-L-lysine + Acyl-carrier protein (R12427, EC 2.3.1.181). Catalysed by lipoyl(octanoyl) transferase: lipB (TDMWS_02200).
Step 2: [Lipoyl-carrier protein E2]-N6-octanoyl-L-lysine <=> Enzyme N6-(dihydrolipoyl)lysine. [Lipoyl-carrier protein E2]-N6-octanoyl-L-lysine + [Fe-S] cluster scaffold protein carrying a [4Fe-4S]2+ cluster + 2 S-Adenosyl-L-methionine + 2 Reduced [2Fe-2S] ferredoxin + 8 H+ <=> Enzyme N6-(dihydrolipoyl)lysine + [Fe-S] cluster scaffold protein + 2 Hydrogen sulfide + 4 Fe2+ + 2 L-Methionine + 2 5'-Deoxyadenosine + 2 Oxidized [2Fe-2S] ferredoxin (R12423, EC 2.8.1.8). Catalysed by lipoyl synthase: lipA (TDMWS_01460).
Step 3: From the substrate of step 1: Octanoyl-[acp] <=> [Glycine cleavage system H]-N6-octanoyl-L-lysine. Octanoyl-[acp] + Glycine cleavage system H <=> [Glycine cleavage system H]-N6-octanoyl-L-lysine + Acyl-carrier protein (R12428, EC 2.3.1.181). Catalysed by lipoyl(octanoyl) transferase: lipB.

The pathway described above: Metabolic pathways - Thermodesulfomicrobium sp. WS
KEGG pathway thew01100
Class: Pathway map
